# Biosynthesis of secondary metabolites - Serratia sp. HRI (part 1 of 3)
KEGG pathway serh01110
Organism: Serratia sp. HRI (Prokaryotes > Bacteria > Enterobacteria > Serratia)
Genes are placed on KEGG's reference pathway by orthology. The organism may not use every step.
Only part of this genome's gene assignments is listed here.
Class: Pathway map

Heme biosynthesis, plants and bacteria, glutamate => heme (module M00121, complete in this genome)
1. L-Glutamate <=> L-Glutamyl-tRNA(Glu). tRNA(Glu) + L-Glutamate + ATP <=> L-Glutamyl-tRNA(Glu) + Diphosphate + AMP (R05578, EC 6.1.1.17). Catalysed by glutamyl-tRNA synthetase: gltX (GF111_19940).
2. L-Glutamyl-tRNA(Glu) <=> (S)-4-Amino-5-oxopentanoate. L-Glutamyl-tRNA(Glu) + NADPH + H+ <=> (S)-4-Amino-5-oxopentanoate + tRNA(Glu) + NADP+ (R04109, EC 1.2.1.70). Catalysed by glutamyl-tRNA reductase: hemA (GF111_02350).
3. (S)-4-Amino-5-oxopentanoate <=> 5-Aminolevulinate. 5-Aminolevulinate <=> (S)-4-Amino-5-oxopentanoate (R02272, EC 5.4.3.8). Catalysed by glutamate-1-semialdehyde 2,1-aminomutase: hemL (GF111_09160).
4. 5-Aminolevulinate <=> Porphobilinogen. 2 5-Aminolevulinate <=> Porphobilinogen + 2 H2O (R00036, EC 4.2.1.24). Catalysed by porphobilinogen synthase: hemB (GF111_11705).
5. Porphobilinogen <=> Hydroxymethylbilane. 4 Porphobilinogen + H2O <=> Hydroxymethylbilane + 4 Ammonia (R00084, EC 2.5.1.61). Catalysed by hydroxymethylbilane synthase: hemC (GF111_12070).
6. Hydroxymethylbilane <=> Uroporphyrinogen III. Hydroxymethylbilane <=> Uroporphyrinogen III + H2O (R03165, EC 4.2.1.75). Catalysed by uroporphyrinogen-III synthase: hemD (GF111_12075).
7. Uroporphyrinogen III <=> Coproporphyrinogen III. Uroporphyrinogen III <=> Coproporphyrinogen III + 4 CO2 (R03197, EC 4.1.1.37). Catalysed by uroporphyrinogen decarboxylase: hemE (GF111_11475).
8. Coproporphyrinogen III <=> Protoporphyrinogen IX. Coproporphyrinogen III + Oxygen <=> Protoporphyrinogen IX + 2 CO2 + 2 H2O (R03220, EC 1.3.3.3). Catalysed by coproporphyrinogen III oxidase: hemF (GF111_19740). Alternatively: Coproporphyrinogen III + 2 S-Adenosyl-L-methionine <=> Protoporphyrinogen IX + 2 CO2 + 2 L-Methionine + 2 5'-Deoxyadenosine (R06895, EC 1.3.98.3). Catalysed by oxygen-independent coproporphyrinogen III oxidase: hemN (GF111_13145).
9. Protoporphyrinogen IX <=> Protoporphyrin. Protoporphyrinogen IX + 3 Quinone <=> Protoporphyrin + 3 Hydroquinone (R09489, EC 1.3.5.3). Catalysed by menaquinone-dependent protoporphyrinogen oxidase: hemG (GF111_11650).
10. Protoporphyrin <=> Heme. Protoporphyrin + Fe2+ <=> Heme + 2 H+ (R00310, EC 4.98.1.1). Catalysed by protoporphyrin/coproporphyrin ferrochelatase: hemH (GF111_07500).

Valine/isoleucine biosynthesis, pyruvate => valine / 2-oxobutanoate => isoleucine (module M00019, complete in this genome)
1. Pyruvate <=> (S)-2-Acetolactate. (S)-2-Acetolactate + CO2 <=> 2 Pyruvate (R00226, EC 2.2.1.6). Catalysed by acetolactate synthase I/II/III large subunit: ilvI (GF111_09330), ilvB (GF111_09405), ilvG (GF111_13735), GF111_17050, alsS (GF111_19890); acetolactate synthase I/III small subunit: ilvN (GF111_09325), ilvN (GF111_09410); acetolactate synthase II small subunit: ilvM (GF111_13740).
2. (S)-2-Acetolactate <=> 3-Hydroxy-3-methyl-2-oxobutanoic acid (R05071, EC 1.1.1.86). Catalysed by ketol-acid reductoisomerase: ilvC (GF111_13775).
3. 3-Hydroxy-3-methyl-2-oxobutanoic acid <=> (R)-2,3-Dihydroxy-3-methylbutanoate. (R)-2,3-Dihydroxy-3-methylbutanoate + NADP+ <=> 3-Hydroxy-3-methyl-2-oxobutanoic acid + NADPH + H+ (R04440, EC 1.1.1.86). Catalysed by ketol-acid reductoisomerase: ilvC.
* Alternative to steps 2-3: (S)-2-Acetolactate => (R)-2,3-Dihydroxy-3-methylbutanoate. (R)-2,3-Dihydroxy-3-methylbutanoate + NADP+ <=> (S)-2-Acetolactate + NADPH + H+ (R04439, EC 1.1.1.86). Catalysed by ketol-acid reductoisomerase: ilvC.
4. (R)-2,3-Dihydroxy-3-methylbutanoate <=> 3-Methyl-2-oxobutanoic acid. (R)-2,3-Dihydroxy-3-methylbutanoate <=> 3-Methyl-2-oxobutanoic acid + H2O (R04441, EC 4.2.1.9). Catalysed by dihydroxy-acid dehydratase: ilvD (GF111_13750).
5. 3-Methyl-2-oxobutanoic acid <=> L-Valine. L-Valine + 2-Oxoglutarate <=> 3-Methyl-2-oxobutanoic acid + L-Glutamate (R01214, EC 2.6.1.42). Catalysed by branched-chain amino acid aminotransferase: GF111_13745.
6. New starting compound: 2-Oxobutanoate <=> (S)-2-Aceto-2-hydroxybutanoate. Pyruvate + 2-Oxobutanoate <=> (S)-2-Aceto-2-hydroxybutanoate + CO2 (R08648, EC 2.2.1.6). Catalysed by acetolactate synthase I/II/III large subunit: ilvI, ilvB, ilvG, GF111_17050, alsS; acetolactate synthase I/III small subunit: ilvN; acetolactate synthase II small subunit: ilvM.
7. (S)-2-Aceto-2-hydroxybutanoate <=> (R)-3-Hydroxy-3-methyl-2-oxopentanoate (R05069, EC 1.1.1.86). Catalysed by ketol-acid reductoisomerase: ilvC.
8. (R)-3-Hydroxy-3-methyl-2-oxopentanoate <=> (R)-2,3-Dihydroxy-3-methylpentanoate. (R)-2,3-Dihydroxy-3-methylpentanoate + NADP+ <=> (R)-3-Hydroxy-3-methyl-2-oxopentanoate + NADPH + H+ (R05068, EC 1.1.1.86). Catalysed by ketol-acid reductoisomerase: ilvC.
9. (R)-2,3-Dihydroxy-3-methylpentanoate <=> (S)-3-Methyl-2-oxopentanoic acid. (R)-2,3-Dihydroxy-3-methylpentanoate <=> (S)-3-Methyl-2-oxopentanoic acid + H2O (R05070, EC 4.2.1.9). Catalysed by dihydroxy-acid dehydratase: ilvD.
10. (S)-3-Methyl-2-oxopentanoic acid <=> L-Isoleucine. L-Isoleucine + 2-Oxoglutarate <=> (S)-3-Methyl-2-oxopentanoic acid + L-Glutamate (R02199, EC 2.6.1.42). Catalysed by branched-chain amino acid aminotransferase: GF111_13745.

Histidine biosynthesis, PRPP => histidine (module M00026, complete in this genome)
1. 5-Phospho-alpha-D-ribose 1-diphosphate <=> 1-(5-Phospho-D-ribosyl)-ATP. 1-(5-Phospho-D-ribosyl)-ATP + Diphosphate <=> ATP + 5-Phospho-alpha-D-ribose 1-diphosphate (R01071, EC 2.4.2.17). Catalysed by ATP phosphoribosyltransferase: hisG (GF111_04470).
2. 1-(5-Phospho-D-ribosyl)-ATP <=> Phosphoribosyl-AMP. 1-(5-Phospho-D-ribosyl)-ATP + H2O <=> Phosphoribosyl-AMP + Diphosphate (R04035, EC 3.6.1.31). Catalysed by phosphoribosyl-AMP cyclohydrolase / phosphoribosyl-ATP pyrophosphohydrolase: hisIE (GF111_04505).
3. Phosphoribosyl-AMP <=> 5-(5-Phospho-D-ribosylaminoformimino)-1-(5-phosphoribosyl)-imidazole-4-carboxamide. Phosphoribosyl-AMP + H2O <=> 5-(5-Phospho-D-ribosylaminoformimino)-1-(5-phosphoribosyl)-imidazole-4-carboxamide (R04037, EC 3.5.4.19). Catalysed by phosphoribosyl-AMP cyclohydrolase / phosphoribosyl-ATP pyrophosphohydrolase: hisIE.
4. 5-(5-Phospho-D-ribosylaminoformimino)-1-(5-phosphoribosyl)-imidazole-4-carboxamide <=> N-(5'-Phospho-D-1'-ribulosylformimino)-5-amino-1-(5''-phospho-D-ribosyl)-4-imidazolecarboxamide (R04640, EC 5.3.1.16). Catalysed by phosphoribosylformimino-5-aminoimidazole carboxamide ribotide isomerase: hisA (GF111_04495).
5. N-(5'-Phospho-D-1'-ribulosylformimino)-5-amino-1-(5''-phospho-D-ribosyl)-4-imidazolecarboxamide <=> D-erythro-1-(Imidazol-4-yl)glycerol 3-phosphate. N-(5'-Phospho-D-1'-ribulosylformimino)-5-amino-1-(5''-phospho-D-ribosyl)-4-imidazolecarboxamide + L-Glutamine <=> D-erythro-1-(Imidazol-4-yl)glycerol 3-phosphate + 1-(5'-Phosphoribosyl)-5-amino-4-imidazolecarboxamide + L-Glutamate (R04558, EC 4.3.2.10). Catalysed by imidazole glycerol-phosphate synthase subunit HisF: hisF (GF111_04500); imidazole glycerol-phosphate synthase subunit HisH: hisH (GF111_04490).
6. D-erythro-1-(Imidazol-4-yl)glycerol 3-phosphate <=> 3-(Imidazol-4-yl)-2-oxopropyl phosphate. D-erythro-1-(Imidazol-4-yl)glycerol 3-phosphate <=> 3-(Imidazol-4-yl)-2-oxopropyl phosphate + H2O (R03457, EC 4.2.1.19). Catalysed by imidazoleglycerol-phosphate dehydratase / histidinol-phosphatase: hisB (GF111_04485).
7. 3-(Imidazol-4-yl)-2-oxopropyl phosphate <=> L-Histidinol phosphate. L-Histidinol phosphate + 2-Oxoglutarate <=> 3-(Imidazol-4-yl)-2-oxopropyl phosphate + L-Glutamate (R03243, EC 2.6.1.9). Catalysed by histidinol-phosphate aminotransferase: hisC (GF111_04480).
8. L-Histidinol phosphate <=> L-Histidinol. L-Histidinol phosphate + H2O <=> L-Histidinol + Orthophosphate (R03013, EC 3.1.3.15). Catalysed by imidazoleglycerol-phosphate dehydratase / histidinol-phosphatase: hisB.
9. L-Histidinol <=> L-Histidinal. L-Histidinol + NAD+ <=> L-Histidinal + NADH + H+ (R03012, EC 1.1.1.23). Catalysed by histidinol dehydrogenase: hisD (GF111_04475).
10. L-Histidinal <=> L-Histidine. L-Histidinal + H2O + NAD+ <=> L-Histidine + NADH + H+ (R01163, EC 1.1.1.23). Catalysed by histidinol dehydrogenase: hisD.

Riboflavin biosynthesis, plants and bacteria, GTP => riboflavin/FMN/FAD (module M00125, complete in this genome)
1. GTP <=> 2,5-Diamino-6-(5-phospho-D-ribosylamino)pyrimidin-4(3H)-one. GTP + 4 H2O <=> Formate + 2,5-Diamino-6-(5-phospho-D-ribosylamino)pyrimidin-4(3H)-one + 2 Orthophosphate (R00425, EC 3.5.4.25). Catalysed by GTP cyclohydrolase II: ribA (GF111_24950).
2. 2,5-Diamino-6-(5-phospho-D-ribosylamino)pyrimidin-4(3H)-one <=> 5-Amino-6-(5'-phosphoribosylamino)uracil. 2,5-Diamino-6-(5-phospho-D-ribosylamino)pyrimidin-4(3H)-one + H2O <=> 5-Amino-6-(5'-phosphoribosylamino)uracil + Ammonia (R03459, EC 3.5.4.26). Catalysed by diaminohydroxyphosphoribosylaminopyrimidine deaminase / 5-amino-6-(5-phosphoribosylamino)uracil reductase: ribD (GF111_07965).
3. 5-Amino-6-(5'-phosphoribosylamino)uracil <=> 5-Amino-6-(5'-phospho-D-ribitylamino)uracil. 5-Amino-6-(5'-phospho-D-ribitylamino)uracil + NADP+ <=> 5-Amino-6-(5'-phosphoribosylamino)uracil + NADPH + H+ (R03458, EC 1.1.1.193). Catalysed by diaminohydroxyphosphoribosylaminopyrimidine deaminase / 5-amino-6-(5-phosphoribosylamino)uracil reductase: ribD.
4. 5-Amino-6-(5'-phospho-D-ribitylamino)uracil <=> 5-Amino-6-(1-D-ribitylamino)uracil. 5-Amino-6-(5'-phospho-D-ribitylamino)uracil + H2O <=> 5-Amino-6-(1-D-ribitylamino)uracil + Orthophosphate (R07280, EC 3.1.3.104). Catalysed by FMN hydrolase / 5-amino-6-(5-phospho-D-ribitylamino)uracil phosphatase: yigB (GF111_12035).
5. New starting compound: D-Ribulose 5-phosphate <=> L-3,4-Dihydroxybutan-2-one 4-phosphate. D-Ribulose 5-phosphate <=> L-3,4-Dihydroxybutan-2-one 4-phosphate + Formate (R07281, EC 4.1.99.12). Catalysed by 3,4-dihydroxy 2-butanone 4-phosphate synthase: ribB (GF111_16205).
6. 5-Amino-6-(1-D-ribitylamino)uracil + L-3,4-Dihydroxybutan-2-one 4-phosphate <=> 6,7-Dimethyl-8-(D-ribityl)lumazine. 5-Amino-6-(1-D-ribitylamino)uracil + L-3,4-Dihydroxybutan-2-one 4-phosphate <=> 6,7-Dimethyl-8-(D-ribityl)lumazine + 2 H2O + Orthophosphate (R04457, EC 2.5.1.78). Catalysed by 6,7-dimethyl-8-ribityllumazine synthase: ribE (GF111_07960).
7. 6,7-Dimethyl-8-(D-ribityl)lumazine <=> Riboflavin. 2 6,7-Dimethyl-8-(D-ribityl)lumazine <=> Riboflavin + 5-Amino-6-(1-D-ribitylamino)uracil (R00066, EC 2.5.1.9). Catalysed by riboflavin synthase: GF111_01305.
8. Riboflavin <=> FMN. ATP + Riboflavin <=> ADP + FMN (R00549, EC 2.7.1.26). Catalysed by riboflavin kinase / FMN adenylyltransferase: ribF (GF111_09560).
9. FMN <=> FAD. ATP + FMN <=> Diphosphate + FAD (R00161, EC 2.7.7.2). Catalysed by riboflavin kinase / FMN adenylyltransferase: ribF.

Ubiquinone biosynthesis, prokaryotes, chorismate (+ polyprenyl-PP) => ubiquinol (module M00117, complete in this genome)
1. Chorismate <=> 4-Hydroxybenzoate. 4-Hydroxybenzoate + Pyruvate <=> Chorismate (R01302, EC 4.1.3.40). Catalysed by chorismate lyase: ubiC (GF111_15175).
2. 4-Hydroxybenzoate + all-trans-Polyprenyl diphosphate <=> 4-Hydroxy-3-polyprenylbenzoate. all-trans-Polyprenyl diphosphate + 4-Hydroxybenzoate <=> 4-Hydroxy-3-polyprenylbenzoate + Diphosphate (R05000, EC 2.5.1.39). Catalysed by 4-hydroxybenzoate polyprenyltransferase: ubiA (GF111_15180).
3. 4-Hydroxy-3-polyprenylbenzoate <=> 2-Polyprenylphenol. 2-Polyprenylphenol + CO2 <=> 4-Hydroxy-3-polyprenylbenzoate (R04985, EC 4.1.1.98). Catalysed by 4-hydroxy-3-polyprenylbenzoate decarboxylase: ubiD (GF111_11690); flavin prenyltransferase: GF111_20495.
4. 2-Polyprenylphenol <=> 2-Polyprenyl-6-hydroxyphenol. 2-Polyprenylphenol + NADPH + H+ + Oxygen <=> 2-Polyprenyl-6-hydroxyphenol + NADP+ + H2O (R08768, EC 1.14.13.240). Catalysed by 2-polyprenylphenol 6-hydroxylase: ubiI (GF111_17245).
5. 2-Polyprenyl-6-hydroxyphenol <=> 2-Polyprenyl-6-methoxyphenol. 2-Polyprenyl-6-hydroxyphenol + S-Adenosyl-L-methionine <=> 2-Polyprenyl-6-methoxyphenol + S-Adenosyl-L-homocysteine (R08769, EC 2.1.1.222). Catalysed by 2-polyprenyl-6-hydroxyphenyl methylase / 3-demethylubiquinone-9 3-methyltransferase: ubiG (GF111_20805).
6. 2-Polyprenyl-6-methoxyphenol <=> 2-Methoxy-6-all-trans-polyprenyl-1,4-benzoquinol. 2-Polyprenyl-6-methoxyphenol + Oxygen <=> 2-Methoxy-6-all-trans-polyprenyl-1,4-benzoquinol + H2O (R12658, EC 1.14.13.-). Catalysed by 2-octaprenyl-6-methoxyphenol hydroxylase: ubiH (GF111_17240).
7. 2-Methoxy-6-all-trans-polyprenyl-1,4-benzoquinol <=> 5-Methoxy-2-methyl-3-(all-trans-polyprenyl)benzene-1,4-diol. S-Adenosyl-L-methionine + 2-Methoxy-6-all-trans-polyprenyl-1,4-benzoquinol <=> S-Adenosyl-L-homocysteine + 5-Methoxy-2-methyl-3-(all-trans-polyprenyl)benzene-1,4-diol (R09737, EC 2.1.1.201). Catalysed by demethylmenaquinone methyltransferase / 2-methoxy-6-polyprenyl-1,4-benzoquinol methylase: ubiE (GF111_11740).
8. 5-Methoxy-2-methyl-3-(all-trans-polyprenyl)benzene-1,4-diol <=> 3-Demethylubiquinol. 5-Methoxy-2-methyl-3-(all-trans-polyprenyl)benzene-1,4-diol + Reduced acceptor + Oxygen <=> 3-Demethylubiquinol + Acceptor + H2O (R12067, EC 1.14.99.60). Catalysed by 3-demethoxyubiquinol 3-hydroxylase: ubiF (GF111_06620).
9. 3-Demethylubiquinol <=> Ubiquinol. S-Adenosyl-L-methionine + 3-Demethylubiquinol <=> S-Adenosyl-L-homocysteine + Ubiquinol (R12657, EC 2.1.1.64). Catalysed by 2-polyprenyl-6-hydroxyphenyl methylase / 3-demethylubiquinone-9 3-methyltransferase: ubiG.

Siroheme biosynthesis, glutamyl-tRNA => siroheme (module M00846, complete in this genome)
1. L-Glutamyl-tRNA(Glu) <=> (S)-4-Amino-5-oxopentanoate. Reaction R04109 (hemA), as in step 2 of module M00121.
2. (S)-4-Amino-5-oxopentanoate <=> 5-Aminolevulinate. Reaction R02272 (hemL), as in step 3 of module M00121.
3. 5-Aminolevulinate <=> Porphobilinogen. Reaction R00036 (hemB), as in step 4 of module M00121.
4. Porphobilinogen <=> Hydroxymethylbilane. Reaction R00084 (hemC), as in step 5 of module M00121.
5. Hydroxymethylbilane <=> Uroporphyrinogen III. Reaction R03165 (hemD), as in step 6 of module M00121.
6. Uroporphyrinogen III <=> Precorrin 2. 2 S-Adenosyl-L-methionine + Uroporphyrinogen III <=> 2 S-Adenosyl-L-homocysteine + Precorrin 2 (R03194, EC 2.1.1.107). Catalysed by uroporphyrin-III C-methyltransferase / precorrin-2 dehydrogenase / sirohydrochlorin ferrochelatase: cysG (GF111_08990), cysG (GF111_14500); uroporphyrin-III C-methyltransferase: hemX (GF111_12080).
7. Precorrin 2 <=> Sirohydrochlorin. Precorrin 2 + NAD+ <=> Sirohydrochlorin + NADH + H+ (R03947, EC 1.3.1.76). Catalysed by uroporphyrin-III C-methyltransferase / precorrin-2 dehydrogenase / sirohydrochlorin ferrochelatase: cysG.
8. Sirohydrochlorin <=> Siroheme. Siroheme + 2 H+ <=> Fe2+ + Sirohydrochlorin (R02864, EC 4.99.1.4). Catalysed by uroporphyrin-III C-methyltransferase / precorrin-2 dehydrogenase / sirohydrochlorin ferrochelatase: cysG.

Shikimate pathway, phosphoenolpyruvate + erythrose-4P => chorismate (module M00022, complete in this genome)
1. Phosphoenolpyruvate + D-Erythrose 4-phosphate <=> 2-Dehydro-3-deoxy-D-arabino-heptonate 7-phosphate. Phosphoenolpyruvate + D-Erythrose 4-phosphate + H2O <=> 2-Dehydro-3-deoxy-D-arabino-heptonate 7-phosphate + Orthophosphate (R01826, EC 2.5.1.54). Catalysed by 3-deoxy-7-phosphoheptulonate synthase: GF111_01415, aroG (GF111_06220), GF111_08735.
2. 2-Dehydro-3-deoxy-D-arabino-heptonate 7-phosphate <=> 3-Dehydroquinate. 2-Dehydro-3-deoxy-D-arabino-heptonate 7-phosphate <=> 3-Dehydroquinate + Orthophosphate (R03083, EC 4.2.3.4). Catalysed by 3-dehydroquinate synthase: aroB (GF111_14470).
3. 3-Dehydroquinate <=> 3-Dehydroshikimate. 3-Dehydroquinate <=> 3-Dehydroshikimate + H2O (R03084, EC 4.2.1.10). Catalysed by 3-dehydroquinate dehydratase II: aroQ (GF111_15540).
4. 3-Dehydroshikimate <=> Shikimate. Shikimate + NADP+ <=> 3-Dehydroshikimate + NADPH + H+ (R02413, EC 1.1.1.25). Catalysed by shikimate dehydrogenase: aroE (GF111_14955).
5. Shikimate <=> Shikimate 3-phosphate. ATP + Shikimate <=> ADP + Shikimate 3-phosphate (R02412, EC 2.7.1.71). Catalysed by shikimate kinase: aroL (GF111_08115), aroK (GF111_14465).
6. Shikimate 3-phosphate <=> 5-O-(1-Carboxyvinyl)-3-phosphoshikimate. Phosphoenolpyruvate + Shikimate 3-phosphate <=> Orthophosphate + 5-O-(1-Carboxyvinyl)-3-phosphoshikimate (R03460, EC 2.5.1.19). Catalysed by 3-phosphoshikimate 1-carboxyvinyltransferase: aroA (GF111_03880).
7. 5-O-(1-Carboxyvinyl)-3-phosphoshikimate <=> Chorismate. 5-O-(1-Carboxyvinyl)-3-phosphoshikimate <=> Chorismate + Orthophosphate (R01714, EC 4.2.3.5). Catalysed by chorismate synthase: aroC (GF111_20300).

Glyoxylate cycle (module M00012, complete in this genome)
1. Acetyl-CoA + Oxaloacetate <=> Citrate. Citrate + CoA <=> Acetyl-CoA + H2O + Oxaloacetate (R00351, EC 2.3.3.1, 2.3.3.5). Catalysed by citrate synthase: GF111_06395; 2-methylcitrate synthase: prpC (GF111_05275).
2. Citrate <=> cis-Aconitate. Citrate <=> cis-Aconitate + H2O (R01325, EC 4.2.1.3). Catalysed by aconitate hydratase 2 / 2-methylisocitrate dehydratase: acnB (GF111_16755); aconitate hydratase A / 2-methylisocitrate dehydratase: acnA (GF111_24945).
3. cis-Aconitate <=> Isocitrate. Isocitrate <=> cis-Aconitate + H2O (R01900, EC 4.2.1.3). Catalysed by aconitate hydratase 2 / 2-methylisocitrate dehydratase: acnB; aconitate hydratase A / 2-methylisocitrate dehydratase: acnA.
4. Isocitrate <=> Glyoxylate. Isocitrate <=> Succinate + Glyoxylate (R00479, EC 4.1.3.1). Catalysed by isocitrate/methylisocitrate lyase: aceA (GF111_15005).
5. Acetyl-CoA + Glyoxylate <=> (S)-Malate. (S)-Malate + CoA <=> Acetyl-CoA + H2O + Glyoxylate (R00472, EC 2.3.3.9). Catalysed by malate synthase: aceB (GF111_15000).
6. (S)-Malate <=> Oxaloacetate. (S)-Malate + NAD+ <=> Oxaloacetate + NADH + H+ (R00342, EC 1.1.1.37). Catalysed by malate dehydrogenase: mdh (GF111_10925).

Threonine biosynthesis, aspartate => homoserine => threonine (module M00018, complete in this genome)
1. L-Aspartate <=> 4-Phospho-L-aspartate. ATP + L-Aspartate <=> ADP + 4-Phospho-L-aspartate (R00480, EC 2.7.2.4). Catalysed by aspartate kinase: lysC (GF111_15095); bifunctional aspartokinase / homoserine dehydrogenase 1: thrA (GF111_09640); bifunctional aspartokinase / homoserine dehydrogenase 2: GF111_13585.
2. 4-Phospho-L-aspartate <=> L-Aspartate 4-semialdehyde. L-Aspartate 4-semialdehyde + Orthophosphate + NADP+ <=> 4-Phospho-L-aspartate + NADPH + H+ (R02291, EC 1.2.1.11). Catalysed by aspartate-semialdehyde dehydrogenase: asd (GF111_14205).
3. L-Aspartate 4-semialdehyde <=> L-Homoserine. L-Homoserine + NAD+ <=> L-Aspartate 4-semialdehyde + NADH + H+ (R01773, EC 1.1.1.3). Catalysed by bifunctional aspartokinase / homoserine dehydrogenase 1: thrA; bifunctional aspartokinase / homoserine dehydrogenase 2: GF111_13585. Alternatively: L-Homoserine + NADP+ <=> L-Aspartate 4-semialdehyde + NADPH + H+ (R01775, EC 1.1.1.3). Catalysed by bifunctional aspartokinase / homoserine dehydrogenase 1: thrA; bifunctional aspartokinase / homoserine dehydrogenase 2: GF111_13585.
4. L-Homoserine <=> O-Phospho-L-homoserine. ATP + L-Homoserine <=> ADP + O-Phospho-L-homoserine (R01771, EC 2.7.1.39). Catalysed by homoserine kinase: thrB (GF111_09635).
5. O-Phospho-L-homoserine <=> L-Threonine. O-Phospho-L-homoserine + H2O <=> L-Threonine + Orthophosphate (R01466, EC 4.2.3.1). Catalysed by threonine synthase: thrC (GF111_09630).

Pantothenate biosynthesis, valine/L-aspartate => pantothenate (module M00119, complete in this genome)
1. L-Valine <=> 3-Methyl-2-oxobutanoic acid. Reaction R01214 (GF111_13745), as in step 5 of module M00019.
2. 3-Methyl-2-oxobutanoic acid <=> 2-Dehydropantoate. 5,10-Methylenetetrahydrofolate + 3-Methyl-2-oxobutanoic acid + H2O <=> Tetrahydrofolate + 2-Dehydropantoate (R01226, EC 2.1.2.11). Catalysed by 3-methyl-2-oxobutanoate hydroxymethyltransferase: panB (GF111_16835).
3. 2-Dehydropantoate <=> (R)-Pantoate. (R)-Pantoate + NADP+ <=> 2-Dehydropantoate + NADPH + H+ (R02472, EC 1.1.1.169). Catalysed by 2-dehydropantoate 2-reductase: panE (GF111_07900).
4. New starting compound: L-Aspartate <=> beta-Alanine. L-Aspartate <=> beta-Alanine + CO2 (R00489, EC 4.1.1.11). Catalysed by aspartate 1-decarboxylase: panD (GF111_16825).
5. (R)-Pantoate + beta-Alanine <=> Pantothenate. ATP + (R)-Pantoate + beta-Alanine <=> AMP + Diphosphate + Pantothenate (R02473, EC 6.3.2.1). Catalysed by pantoate--beta-alanine ligase: panC (GF111_16830).

Leucine biosynthesis, 2-oxoisovalerate => 2-oxoisocaproate (module M00432, complete in this genome)
1. 3-Methyl-2-oxobutanoic acid + Acetyl-CoA <=> alpha-Isopropylmalate. alpha-Isopropylmalate + CoA <=> Acetyl-CoA + 3-Methyl-2-oxobutanoic acid + H2O (R01213, EC 2.3.3.13). Catalysed by 2-isopropylmalate synthase: leuA (GF111_03170), leuA (GF111_09345).
2. alpha-Isopropylmalate <=> (2R,3S)-3-Isopropylmalate. alpha-Isopropylmalate <=> 2-Isopropylmaleate + H2O (R03968, EC 4.2.1.33). Catalysed by 3-isopropylmalate/(R)-2-methylmalate dehydratase large subunit: leuC (GF111_09355); 3-isopropylmalate/(R)-2-methylmalate dehydratase small subunit: leuD (GF111_09360). Then: (2R,3S)-3-Isopropylmalate <=> 2-Isopropylmaleate + H2O (R04001, EC 4.2.1.33). Catalysed by 3-isopropylmalate/(R)-2-methylmalate dehydratase large subunit: leuC; 3-isopropylmalate/(R)-2-methylmalate dehydratase small subunit: leuD.
3. (2R,3S)-3-Isopropylmalate => 4-Methyl-2-oxopentanoate. (2R,3S)-3-Isopropylmalate + NAD+ <=> (2S)-2-Isopropyl-3-oxosuccinate + NADH + H+ (R04426, EC 1.1.1.85). Catalysed by 3-isopropylmalate dehydrogenase: leuB (GF111_09350). Then: 4-Methyl-2-oxopentanoate + CO2 <=> (2S)-2-Isopropyl-3-oxosuccinate (R01652). Non-enzymatic.

dTDP-L-Rha biosynthesis, Glc-1P => dTDP-L-Rha (module M00793, complete in this genome)
1. D-Glucose 1-phosphate <=> dTDP-glucose. dTTP + D-Glucose 1-phosphate <=> Diphosphate + dTDP-glucose (R02328, EC 2.7.7.24). Catalysed by glucose-1-phosphate thymidylyltransferase: rfbA (GF111_04555), rfbA (GF111_12155).
2. dTDP-glucose <=> dTDP-4-oxo-6-deoxy-D-glucose. dTDP-glucose <=> dTDP-4-oxo-6-deoxy-D-glucose + H2O (R06513, EC 4.2.1.46). Catalysed by dTDP-glucose 4,6-dehydratase: rffG (GF111_04560), rffG (GF111_12160).
3. dTDP-4-oxo-6-deoxy-D-glucose <=> dTDP-4-dehydro-beta-L-rhamnose (R06514, EC 5.1.3.13). Catalysed by dTDP-4-dehydrorhamnose 3,5-epimerase: rfbC (GF111_04550).
4. dTDP-4-dehydro-beta-L-rhamnose <=> dTDP-L-rhamnose. dTDP-L-rhamnose + NADP+ <=> dTDP-4-dehydro-beta-L-rhamnose + NADPH + H+ (R02777, EC 1.1.1.133). Catalysed by dTDP-4-dehydrorhamnose reductase: rfbD (GF111_04545).

Phenylalanine biosynthesis, chorismate => phenylpyruvate => phenylalanine (module M00024, complete in this genome)
1. Chorismate <=> Prephenate (R01715, EC 5.4.99.5). Catalysed by chorismate mutase: GF111_01960; chorismate mutase / prephenate dehydratase: pheA (GF111_08725); chorismate mutase / prephenate dehydrogenase: tyrA (GF111_08730).
2. Prephenate <=> Phenylpyruvate. Prephenate <=> Phenylpyruvate + H2O + CO2 (R01373, EC 4.2.1.51, 4.2.1.91). Catalysed by cyclohexadienyl dehydratase: GF111_15245; chorismate mutase / prephenate dehydratase: pheA.
3. Phenylpyruvate <=> L-Phenylalanine. L-Phenylalanine + 2-Oxoglutarate <=> Phenylpyruvate + L-Glutamate (R00694, EC 2.6.1.1, 2.6.1.57, 2.6.1.9). Catalysed by aspartate aminotransferase: GF111_03770; histidinol-phosphate aminotransferase: hisC; aromatic-amino-acid transaminase: GF111_15255, GF111_22435.

Cysteine biosynthesis, serine => cysteine (module M00021, complete in this genome)
1. L-Serine <=> O-Acetyl-L-serine. L-Serine + Acetyl-CoA <=> O-Acetyl-L-serine + CoA (R00586, EC 2.3.1.30). Catalysed by serine O-acetyltransferase: cysE (GF111_13430).
2. O-Acetyl-L-serine + Hydrogen sulfide <=> L-Cysteine. O-Acetyl-L-serine + Hydrogen sulfide <=> L-Cysteine + Acetate (R00897, EC 2.5.1.47). Catalysed by cysteine synthase: GF111_07790, cysK (GF111_19825).

Menaquinone biosynthesis, chorismate (+ polyprenyl-PP) => menaquinol (module M00116, partly present)
1. Chorismate <=> Isochorismate (R01717, EC 5.4.4.2). Catalysed by isochorismate synthase: GF111_11340, GF111_21835.
2. Isochorismate <=> 2-Succinyl-5-enolpyruvyl-6-hydroxy-3-cyclohexene-1-carboxylate. Isochorismate + 2-Oxoglutarate <=> 2-Succinyl-5-enolpyruvyl-6-hydroxy-3-cyclohexene-1-carboxylate + CO2 (R08165, EC 2.2.1.9). Catalysed by 2-succinyl-5-enolpyruvyl-6-hydroxy-3-cyclohexene-1-carboxylate synthase: menD (GF111_20730).
3. 2-Succinyl-5-enolpyruvyl-6-hydroxy-3-cyclohexene-1-carboxylate <=> (1R,6R)-6-Hydroxy-2-succinylcyclohexa-2,4-diene-1-carboxylate. 2-Succinyl-5-enolpyruvyl-6-hydroxy-3-cyclohexene-1-carboxylate <=> (1R,6R)-6-Hydroxy-2-succinylcyclohexa-2,4-diene-1-carboxylate + Pyruvate (R08166, EC 4.2.99.20). Catalysed by 2-succinyl-6-hydroxy-2,4-cyclohexadiene-1-carboxylate synthase: menH (GF111_20735).
4. (1R,6R)-6-Hydroxy-2-succinylcyclohexa-2,4-diene-1-carboxylate <=> 2-Succinylbenzoate. 2-Succinylbenzoate + H2O <=> (1R,6R)-6-Hydroxy-2-succinylcyclohexa-2,4-diene-1-carboxylate (R04031, EC 4.2.1.113). Catalysed by o-succinylbenzoate synthase: menC (GF111_20745).
5. 2-Succinylbenzoate <=> 2-Succinylbenzoyl-CoA. ATP + 2-Succinylbenzoate + CoA <=> AMP + Diphosphate + 2-Succinylbenzoyl-CoA (R04030, EC 6.2.1.26). Catalysed by o-succinylbenzoate---CoA ligase: menE (GF111_20750).
6. 2-Succinylbenzoyl-CoA <=> 1,4-Dihydroxy-2-naphthoyl-CoA. 2-Succinylbenzoyl-CoA <=> 1,4-Dihydroxy-2-naphthoyl-CoA + H2O (R07263, EC 4.1.3.36). Catalysed by naphthoate synthase: menB (GF111_20740).
7. 1,4-Dihydroxy-2-naphthoyl-CoA <=> 1,4-Dihydroxy-2-naphthoate. 1,4-Dihydroxy-2-naphthoyl-CoA + H2O <=> 1,4-Dihydroxy-2-naphthoate + CoA (R07262, EC 3.1.2.28). Catalysed by 1,4-dihydroxy-2-naphthoyl-CoA hydrolase: menI (GF111_01385).
8. 1,4-Dihydroxy-2-naphthoate + all-trans-Polyprenyl diphosphate <=> Demethylmenaquinol. all-trans-Polyprenyl diphosphate + 1,4-Dihydroxy-2-naphthoate <=> Demethylmenaquinol + Diphosphate + CO2 (R10757, EC 2.5.1.74). Catalysed by 1,4-dihydroxy-2-naphthoate polyprenyltransferase: GF111_13540.
9. Demethylmenaquinol <=> Menaquinol. Demethylmenaquinol + S-Adenosyl-L-methionine <=> Menaquinol + S-Adenosyl-L-homocysteine (R09736, EC 2.1.1.163). Catalysed by demethylmenaquinone methyltransferase / 2-methoxy-6-polyprenyl-1,4-benzoquinol methylase: ubiE.

C5 isoprenoid biosynthesis, non-mevalonate pathway (module M00096, partly present)
1. D-Glyceraldehyde 3-phosphate + Pyruvate <=> 1-Deoxy-D-xylulose 5-phosphate. Pyruvate + D-Glyceraldehyde 3-phosphate <=> 1-Deoxy-D-xylulose 5-phosphate + CO2 (R05636, EC 2.2.1.7). Catalysed by 1-deoxy-D-xylulose-5-phosphate synthase: dxs (GF111_07935).
2. 1-Deoxy-D-xylulose 5-phosphate <=> 2-C-Methyl-D-erythritol 4-phosphate. 2-C-Methyl-D-erythritol 4-phosphate + NADP+ <=> 1-Deoxy-D-xylulose 5-phosphate + NADPH + H+ (R05688, EC 1.1.1.267). Catalysed by 1-deoxy-D-xylulose-5-phosphate reductoisomerase: ispC (GF111_17995).
3. 2-C-Methyl-D-erythritol 4-phosphate <=> 4-(Cytidine 5'-diphospho)-2-C-methyl-D-erythritol. 2-C-Methyl-D-erythritol 4-phosphate + CTP <=> 4-(Cytidine 5'-diphospho)-2-C-methyl-D-erythritol + Diphosphate (R05633, EC 2.7.7.60). Catalysed by 2-C-methyl-D-erythritol 4-phosphate cytidylyltransferase: ispD (GF111_08945).
4. 4-(Cytidine 5'-diphospho)-2-C-methyl-D-erythritol <=> 2-Phospho-4-(cytidine 5'-diphospho)-2-C-methyl-D-erythritol. 4-(Cytidine 5'-diphospho)-2-C-methyl-D-erythritol + ATP <=> 2-Phospho-4-(cytidine 5'-diphospho)-2-C-methyl-D-erythritol + ADP (R05634, EC 2.7.1.148). Catalysed by 4-diphosphocytidyl-2-C-methyl-D-erythritol kinase: ispE (GF111_02365).
5. 2-Phospho-4-(cytidine 5'-diphospho)-2-C-methyl-D-erythritol <=> 2-C-Methyl-D-erythritol 2,4-cyclodiphosphate. 2-Phospho-4-(cytidine 5'-diphospho)-2-C-methyl-D-erythritol <=> 2-C-Methyl-D-erythritol 2,4-cyclodiphosphate + CMP (R05637, EC 4.6.1.12). Catalysed by 2-C-methyl-D-erythritol 2,4-cyclodiphosphate synthase: ispF (GF111_08940).
6. 2-C-Methyl-D-erythritol 2,4-cyclodiphosphate <=> 1-Hydroxy-2-methyl-2-butenyl 4-diphosphate. 2-C-Methyl-D-erythritol 2,4-cyclodiphosphate + 2 Reduced ferredoxin <=> 1-Hydroxy-2-methyl-2-butenyl 4-diphosphate + H2O + 2 Oxidized ferredoxin (R08689, EC 1.17.7.1). Catalysed by (E)-4-hydroxy-3-methylbut-2-enyl-diphosphate synthase: ispG (GF111_19050). Alternatively: 1-Hydroxy-2-methyl-2-butenyl 4-diphosphate + H2O + Oxidized flavodoxin <=> 2-C-Methyl-D-erythritol 2,4-cyclodiphosphate + Reduced flavodoxin (R10859, EC 1.17.7.3). Catalysed by (E)-4-hydroxy-3-methylbut-2-enyl-diphosphate synthase: ispG.
7. 1-Hydroxy-2-methyl-2-butenyl 4-diphosphate <=> Isopentenyl diphosphate. 1-Hydroxy-2-methyl-2-butenyl 4-diphosphate + 2 Reduced ferredoxin + 2 H+ <=> Isopentenyl diphosphate + 2 Oxidized ferredoxin + H2O (R05884, EC 1.17.7.4). Catalysed by 4-hydroxy-3-methylbut-2-en-1-yl diphosphate reductase: ispH (GF111_09540).
8. Isopentenyl diphosphate <=> Dimethylallyl diphosphate. Reaction R01123.

Ubiquinone biosynthesis, O2-independent, prokaryotes, chorismate (+ polyprenyl-PP) => ubiquinol (module M00989, partly present)
1. Chorismate <=> 4-Hydroxybenzoate. Reaction R01302 (ubiC), as in step 1 of module M00117.
2. 4-Hydroxybenzoate + all-trans-Polyprenyl diphosphate <=> 4-Hydroxy-3-polyprenylbenzoate. Reaction R05000 (ubiA), as in step 2 of module M00117.
3. 4-Hydroxy-3-polyprenylbenzoate <=> 2-Polyprenylphenol. Reaction R04985 (ubiD, GF111_20495), as in step 3 of module M00117.
4. 2-Polyprenylphenol <=> 2-Polyprenyl-6-hydroxyphenol. 2-Polyprenylphenol + Prephenate + Acceptor <=> 2-Polyprenyl-6-hydroxyphenol + Phenylpyruvate + CO2 + Reduced acceptor (R13439, EC 1.97.1.15). Catalysed by 2-(all-trans-polyprenyl)phenol 6-hydroxylase (prephenate) UbiU: GF111_10730; 2-(all-trans-polyprenyl)phenol 6-hydroxylase (prephenate) UbiV: GF111_10735.
5. 2-Polyprenyl-6-hydroxyphenol <=> 2-Polyprenyl-6-methoxyphenol. Reaction R08769 (ubiG), as in step 5 of module M00117.
